SRR9205890.asm1 (Gibbons-Lab/2021_microbiome_course_data): Carbohydrates and related molecules
Organism: an organism or community that the file does not name
6 reactions and 5 genes.
The model file names no subsystems; reactions are grouped by the subsystem or pathway that their identifiers have in BiGG, VMH, KEGG or MetaCyc, so a group may be only a fragment of its pathway.

reaction | equation | compartment | EC | gene rule | PMID
ARABRr: Arabinose reductase | L-Arabinose + H+ + NADPH <=> L Arabinitol + NADP+ | cytosol | 1.1.1.2, 1.1.1.21 | k141_26_262 | -
GLXCBL: Glyoxalate carboligase | 2 Glyoxylate + H+ => 2 Hydroxy 3 oxopropanoate + CO2 | cytosol | 4.1.1.47 | k141_48_42 | -
HOXPRx: 2 hydroxy 3 oxopropionate reductase  NAD | (R)-Glycerate + NAD+ <=> 2 Hydroxy 3 oxopropanoate + H+ + NADH | cytosol | 1.1.1.60 | - | -
INSCR: Inositol catabolic reactions  lumped | 2-Inosose + ATP => ADP + Dihydroxyacetone phosphate + 2 H+ + Malonate semialdehyde | cytosol | - | k141_27_5 and k141_5_41 | -
PGMT_B: B phosphoglucomutase | Beta D glucose 6 phosphate <=> Beta D Glucose 1 phosphate | cytosol | 5.4.2.6 | - | -
SUCD5_BS: Succinate dehydrogenase | FADH2 [cytosol] + 2 H+ [extracellular space] + Menaquinone 7 [cytosol] => FAD [cytosol] + 2 H+ [cytosol] + Menaquinol 7 [cytosol] | several | - | k141_3_16 | -